# Carbon metabolism - Endosymbiont 'TC1' of Trimyema compressum
KEGG pathway ett01200
Organism: Endosymbiont 'TC1' of Trimyema compressum (Prokaryotes > Bacteria > other Bacillota > unclassified Bacillota)
Genes are placed on KEGG's reference pathway by orthology. The organism may not use every step.
Only part of this genome's gene assignments is listed here.
Class: Pathway map

Glycolysis, core module involving three-carbon compounds (module M00002, complete in this genome)
(1) Glycerone phosphate <=> D-Glyceraldehyde 3-phosphate. Reaction R01015.
(2) D-Glyceraldehyde 3-phosphate <=> 3-Phospho-D-glyceroyl phosphate. D-Glyceraldehyde 3-phosphate + Orthophosphate + NAD+ <=> 3-Phospho-D-glyceroyl phosphate + NADH + H+ (R01061, EC 1.2.1.12). Catalysed by glyceraldehyde 3-phosphate dehydrogenase (phosphorylating): AZF37_03865.
(3) 3-Phospho-D-glyceroyl phosphate <=> 3-Phospho-D-glycerate. ATP + 3-Phospho-D-glycerate <=> ADP + 3-Phospho-D-glyceroyl phosphate (R01512, EC 2.7.2.3). Catalysed by phosphoglycerate kinase: AZF37_03870.
(4) 3-Phospho-D-glycerate <=> 2-Phospho-D-glycerate. 2-Phospho-D-glycerate <=> 3-Phospho-D-glycerate (R01518, EC 5.4.2.12). Catalysed by 2,3-bisphosphoglycerate-independent phosphoglycerate mutase: AZF37_03875; 2,3-bisphosphoglycerate-independent phosphoglycerate mutase: AZF37_00175.
(5) 2-Phospho-D-glycerate <=> Phosphoenolpyruvate. 2-Phospho-D-glycerate <=> Phosphoenolpyruvate + H2O (R00658, EC 4.2.1.11). Catalysed by enolase 1/2/3: eno (AZF37_03880).
(6) Phosphoenolpyruvate => Pyruvate. ATP + Pyruvate <=> ADP + Phosphoenolpyruvate (R00200, EC 2.7.1.40). Catalysed by pyruvate kinase: AZF37_06705.

Glycine cleavage system (module M00621, complete in this genome)
(1) Glycine + Lipoylprotein <=> [Protein]-S8-aminomethyldihydrolipoyllysine + CO2 (R03425, EC 1.4.4.2). Catalysed by glycine cleavage system P protein (glycine dehydrogenase) subunit 1: AZF37_01755; glycine cleavage system P protein (glycine dehydrogenase) subunit 2: AZF37_01760.
(2) [Protein]-S8-aminomethyldihydrolipoyllysine + Tetrahydrofolate <=> Dihydrolipoylprotein + 5,10-Methylenetetrahydrofolate + Ammonia (R04125, EC 2.1.2.10). Catalysed by glycine cleavage system T protein (aminomethyltransferase): AZF37_01750.
(3) Dihydrolipoylprotein => Lipoylprotein. Dihydrolipoylprotein + NAD+ <=> Lipoylprotein + NADH + H+ (R03815, EC 1.8.1.4). Catalysed by dihydrolipoyl dehydrogenase: AZF37_05375.
(4) From the substrate of step 2: Glycine + Tetrahydrofolate => Ammonia + 5,10-Methylenetetrahydrofolate. Glycine + Tetrahydrofolate + NAD+ <=> 5,10-Methylenetetrahydrofolate + Ammonia + CO2 + NADH + H+ (R01221, EC 1.4.1.27). Catalysed by glycine cleavage system P protein (glycine dehydrogenase) subunit 1: AZF37_01755; glycine cleavage system P protein (glycine dehydrogenase) subunit 2: AZF37_01760; dihydrolipoyl dehydrogenase: AZF37_05375; glycine cleavage system T protein (aminomethyltransferase): AZF37_01750.

Citrate cycle, first carbon oxidation, oxaloacetate => 2-oxoglutarate (module M00010, complete in this genome)
(1) Oxaloacetate + Acetyl-CoA <=> Citrate. Citrate + CoA <=> Acetyl-CoA + H2O + Oxaloacetate (R00351, EC 2.3.3.1, 2.3.3.5). Catalysed by citrate synthase: AZF37_06790.
(2) Citrate => Isocitrate. Citrate <=> cis-Aconitate + H2O (R01325, EC 4.2.1.3). Catalysed by aconitate hydratase: AZF37_06735. Then: Isocitrate <=> cis-Aconitate + H2O (R01900, EC 4.2.1.3). Catalysed by aconitate hydratase: AZF37_06735. Alternatively: Citrate <=> Isocitrate (R01324, EC 4.2.1.3). Catalysed by aconitate hydratase: AZF37_06735.
(3) Isocitrate => 2-Oxoglutarate. Isocitrate + NADP+ <=> Oxalosuccinate + NADPH + H+ (R01899, EC 1.1.1.42). Catalysed by isocitrate dehydrogenase: AZF37_07880. Then: Oxalosuccinate <=> 2-Oxoglutarate + CO2 (R00268, EC 1.1.1.42). Catalysed by isocitrate dehydrogenase: AZF37_07880. Alternatively: Isocitrate + NADP+ <=> 2-Oxoglutarate + CO2 + NADPH + H+ (R00267, EC 1.1.1.42). Catalysed by isocitrate dehydrogenase: AZF37_07880.

Pyruvate oxidation, pyruvate => acetyl-CoA (module M00307, complete in this genome)
(1) Pyruvate + Thiamin diphosphate => 2-(alpha-Hydroxyethyl)thiamine diphosphate. Reaction R00014.
(2) 2-(alpha-Hydroxyethyl)thiamine diphosphate + Enzyme N6-(lipoyl)lysine => [Dihydrolipoyllysine-residue acetyltransferase] S-acetyldihydrolipoyllysine + Thiamin diphosphate. Reaction R03270.
(3) [Dihydrolipoyllysine-residue acetyltransferase] S-acetyldihydrolipoyllysine => Acetyl-CoA + Enzyme N6-(dihydrolipoyl)lysine. Reaction R02569.
- Alternative to steps 1-3: Pyruvate => Acetyl-CoA. Pyruvate + CoA + NAD+ <=> Acetyl-CoA + CO2 + NADH + H+ (R00209, EC 1.2.1.104). Catalysed by dihydrolipoyl dehydrogenase: AZF37_05375. Alternatively: 2 Reduced ferredoxin + Acetyl-CoA + CO2 + 2 H+ <=> 2 Oxidized ferredoxin + Pyruvate + CoA (R01196, EC 1.2.7.1). Catalysed by pyruvate-ferredoxin/flavodoxin oxidoreductase: AZF37_07875. Alternatively: Pyruvate + CoA + Oxidized flavodoxin <=> Acetyl-CoA + CO2 + Reduced flavodoxin (R10866, EC 1.2.8.1). Catalysed by pyruvate-ferredoxin/flavodoxin oxidoreductase: AZF37_07875.
(4) Enzyme N6-(dihydrolipoyl)lysine => Enzyme N6-(lipoyl)lysine. Enzyme N6-(dihydrolipoyl)lysine + NAD+ <=> Enzyme N6-(lipoyl)lysine + NADH + H+ (R07618, EC 1.8.1.4). Catalysed by dihydrolipoyl dehydrogenase: AZF37_05375.

Phosphate acetyltransferase-acetate kinase pathway, acetyl-CoA => acetate (module M00579, complete in this genome)
(1) Acetyl-CoA <=> Acetyl phosphate. Acetyl-CoA + Orthophosphate <=> CoA + Acetyl phosphate (R00230, EC 2.3.1.8). Catalysed by putative phosphotransacetylase: AZF37_02450.
(2) Acetyl phosphate <=> Acetate. ATP + Acetate <=> ADP + Acetyl phosphate (R00315, EC 2.7.2.1). Catalysed by acetate kinase: AZF37_04550.

Glycolysis (Embden-Meyerhof pathway), glucose => pyruvate (module M00001, partly present)
(1) alpha-D-Glucose => alpha-D-Glucose 6-phosphate. Reaction R01786 or R02189 or R09085.
(2) alpha-D-Glucose 6-phosphate <=> D-Fructose 6-phosphate (R13199, EC 5.3.1.9). Catalysed by glucose-6-phosphate isomerase: AZF37_05915.
(3) D-Fructose 6-phosphate => D-Fructose 1,6-bisphosphate. ATP + D-Fructose 6-phosphate <=> ADP + D-Fructose 1,6-bisphosphate (R00756, EC 2.7.1.11). Catalysed by ATP-dependent phosphofructokinase / diphosphate-dependent phosphofructokinase: AZF37_07295.
(4) D-Fructose 1,6-bisphosphate <=> Glycerone phosphate + D-Glyceraldehyde 3-phosphate (R01068, EC 4.1.2.13). Catalysed by fructose-bisphosphate aldolase, class II: AZF37_08455.
(5) Glycerone phosphate <=> D-Glyceraldehyde 3-phosphate. Reaction R01015.
(6) D-Glyceraldehyde 3-phosphate <=> 3-Phospho-D-glyceroyl phosphate. Reaction R01061 (AZF37_03865), as in step 2 of module M00002.
(7) 3-Phospho-D-glyceroyl phosphate <=> 3-Phospho-D-glycerate. Reaction R01512 (AZF37_03870), as in step 3 of module M00002.
(8) 3-Phospho-D-glycerate <=> 2-Phospho-D-glycerate. Reaction R01518 (AZF37_03875, AZF37_00175), as in step 4 of module M00002.
(9) 2-Phospho-D-glycerate <=> Phosphoenolpyruvate. Reaction R00658 (eno), as in step 5 of module M00002.
(10) Phosphoenolpyruvate => Pyruvate. Reaction R00200 (AZF37_06705), as in step 6 of module M00002.

Reductive pentose phosphate cycle (Calvin cycle) (module M00165, partly present)
(1) CO2 + D-Ribulose 1,5-bisphosphate => 3-Phospho-D-glycerate. Reaction R00024.
(2) 3-Phospho-D-glycerate <=> 3-Phospho-D-glyceroyl phosphate. Reaction R01512 (AZF37_03870), as in step 3 of module M00002.
(3) 3-Phospho-D-glyceroyl phosphate <=> D-Glyceraldehyde 3-phosphate. Reaction R01061 (AZF37_03865), as in step 2 of module M00002.
(4) D-Glyceraldehyde 3-phosphate <=> Glycerone phosphate. Reaction R01015.
(5) D-Glyceraldehyde 3-phosphate + Glycerone phosphate <=> D-Fructose 1,6-bisphosphate. Reaction R01068 (AZF37_08455), as in step 4 of module M00001.
(6) D-Fructose 1,6-bisphosphate => D-Fructose 6-phosphate. Reaction R00762.
(7) D-Fructose 6-phosphate + D-Glyceraldehyde 3-phosphate <=> D-Erythrose 4-phosphate + D-Xylulose 5-phosphate (R01067, EC 2.2.1.1). Catalysed by transketolase: AZF37_09365, AZF37_09370.
(8) D-Erythrose 4-phosphate + Glycerone phosphate => Sedoheptulose 1,7-bisphosphate. Sedoheptulose 1,7-bisphosphate <=> Glycerone phosphate + D-Erythrose 4-phosphate (R01829, EC 4.1.2.13). Catalysed by fructose-bisphosphate aldolase, class II: AZF37_08455.
(9) From the product of step 7: D-Erythrose 4-phosphate + D-Fructose 6-phosphate <=> Sedoheptulose 7-phosphate + D-Glyceraldehyde 3-phosphate. Reaction R08575.
(10) From the product of step 8: Sedoheptulose 1,7-bisphosphate => Sedoheptulose 7-phosphate. Reaction R01845.
(11) Sedoheptulose 7-phosphate + D-Glyceraldehyde 3-phosphate <=> D-Ribose 5-phosphate + D-Xylulose 5-phosphate (R01641, EC 2.2.1.1). Catalysed by transketolase: AZF37_09365, AZF37_09370.
(12) D-Ribose 5-phosphate <=> D-Ribulose 5-phosphate (R01056, EC 5.3.1.6). Catalysed by ribose 5-phosphate isomerase B: AZF37_00130.
(13) From the product of step 11: D-Xylulose 5-phosphate <=> D-Ribulose 5-phosphate. D-Ribulose 5-phosphate <=> D-Xylulose 5-phosphate (R01529, EC 5.1.3.1). Catalysed by ribulose-phosphate 3-epimerase: AZF37_04520.
(14) D-Ribulose 5-phosphate => D-Ribulose 1,5-bisphosphate. Reaction R01523.

Further reactions
- Acetyl-CoA => Malonyl-CoA. ATP + Acetyl-CoA + HCO3- <=> ADP + Orthophosphate + Malonyl-CoA (R00742, EC 6.4.1.2). Catalysed by acetyl-CoA carboxylase, biotin carboxylase subunit: AZF37_04085, AZF37_09125; acetyl-CoA carboxylase carboxyl transferase subunit alpha: AZF37_09115; acetyl-CoA carboxylase carboxyl transferase subunit beta: AZF37_09120.
- Fumarate <=> (S)-Malate. (S)-Malate <=> Fumarate + H2O (R01082, EC 4.2.1.2). Catalysed by fumarate hydratase subunit alpha: AZF37_04860; fumarate hydratase subunit beta: AZF37_04865.
- Pyruvate => Phosphoenolpyruvate. ATP + Pyruvate + Orthophosphate <=> AMP + Phosphoenolpyruvate + Diphosphate (R00206, EC 2.7.9.1). Catalysed by pyruvate, orthophosphate dikinase: AZF37_05040.
- (S)-Malate <=> Pyruvate. (S)-Malate + NAD+ <=> Pyruvate + CO2 + NADH + H+ (R00214, EC 1.1.1.38). Catalysed by malate dehydrogenase (oxaloacetate-decarboxylating): AZF37_02325.
- Formate + Tetrahydrofolate => 10-Formyltetrahydrofolate. Tetrahydrofolate + Formate + ATP <=> ADP + Orthophosphate + 10-Formyltetrahydrofolate (R00943, EC 6.3.4.3). Catalysed by formate--tetrahydrofolate ligase: AZF37_09155.
- 10-Formyltetrahydrofolate => 5,10-Methenyltetrahydrofolate. 5,10-Methenyltetrahydrofolate + H2O <=> 10-Formyltetrahydrofolate + H+ (R01655, EC 3.5.4.9). Catalysed by methylenetetrahydrofolate dehydrogenase (NADP+) / methenyltetrahydrofolate cyclohydrolase: AZF37_05570; methenyltetrahydrofolate cyclohydrolase: AZF37_05565.
- 5,10-Methenyltetrahydrofolate => 5,10-Methylenetetrahydrofolate. 5,10-Methylenetetrahydrofolate + NADP+ <=> 5,10-Methenyltetrahydrofolate + NADPH (R01220, EC 1.5.1.5). Catalysed by methylenetetrahydrofolate dehydrogenase (NADP+) / methenyltetrahydrofolate cyclohydrolase: AZF37_05570.
- Methylamine => 2-(Methylthio)ethanesulfonate. Methylamine + Coenzyme M <=> Ammonia + 2-(Methylthio)ethanesulfonate (R09998, EC 2.1.1.248). Catalysed by methylamine---corrinoid protein Co-methyltransferase: AZF37_07305.
- 3-Phospho-D-glycerate => 3-Phosphonooxypyruvate. 3-Phospho-D-glycerate + NAD+ <=> 3-Phosphonooxypyruvate + NADH + H+ (R01513, EC 1.1.1.95). Catalysed by D-3-phosphoglycerate dehydrogenase / 2-oxoglutarate reductase: AZF37_06650.
- D-Ribose 5-phosphate <=> 5-Phospho-alpha-D-ribose 1-diphosphate. ATP + D-Ribose 5-phosphate <=> AMP + 5-Phospho-alpha-D-ribose 1-diphosphate (R01049, EC 2.7.6.1). Catalysed by ribose-phosphate pyrophosphokinase: AZF37_09255.
- (Z)-But-2-ene-1,2,3-tricarboxylate <=> (2S,3R)-3-Hydroxybutane-1,2,3-tricarboxylate. (2S,3R)-3-Hydroxybutane-1,2,3-tricarboxylate <=> (Z)-But-2-ene-1,2,3-tricarboxylate + H2O (R04425, EC 4.2.1.99). Catalysed by aconitate hydratase A / 2-methylisocitrate dehydratase: AZF37_06735.
- 2-Oxoglutarate => Succinyl-CoA. 2-Oxoglutarate + CoA + NAD+ <=> Succinyl-CoA + CO2 + NADH + H+ (R08549, EC 1.2.1.105). Catalysed by dihydrolipoyl dehydrogenase: AZF37_05375.
- alpha-D-Glucose 6-phosphate <=> beta-D-Fructose 6-phosphate (R02740, EC 5.3.1.9). Catalysed by glucose-6-phosphate isomerase: AZF37_05915.
- Ammonia => Carbamoyl phosphate. ATP + Ammonia + HCO3- <=> ADP + Carbamoyl phosphate + H2O (R00150, EC 2.7.2.2). Catalysed by carbamate kinase: AZF37_06470.

Modules complete in this genome
- Citrate cycle, first carbon oxidation, oxaloacetate => 2-oxoglutarate (M00010)
- Glycolysis, core module involving three-carbon compounds (M00002)
- PRPP biosynthesis, ribose-5P => PRPP (M00005)
- Glycine cleavage system (M00621)
- Phosphate acetyltransferase-acetate kinase pathway, acetyl-CoA => acetate (M00579)
- Pyruvate oxidation, pyruvate => acetyl-CoA (M00307)
